Unassigned in Acinetobacter baumannii AB 908 12
Subsystem of AGORA2 Acinetobacter baumannii AB 908 12, a genome-scale metabolic model of Acinetobacter baumannii AB 908 12, version 2.01. It holds 5 reactions and 4 genes.

1. Propanoate:CoA ligase (AMP-forming) irreversible (r0318i)
   ATP + H+ + Propionate → Propinol adenylate + Diphosphate  (cytosol)
   Genes: B762_RS0104020

2. Propinol Adenylate:Coa Ligase (AMP-Forming) Ec:6.2.1.17 Ec:6.2.1.1 (r0220)
   Propinol adenylate + CoA ⇌ AMP + H+ + Propanoyl-CoA  (cytosol)
   Genes: B762_RS0104020

3. ATP:(R)-Glycerate 3-Phosphotransferase Ec:2.7.1.31 (r0339)
   ATP + D-glycerate → 3-Phospho-D-glycerate + ADP + H+  (cytosol)
   Genes: B762_RS0109915

4. Isocitrate:NADP+ Oxidoreductase (Decarboxylating) Ec:1.1.1.42 (r0422)
   Isocitrate + NADP+ ⇌ oxalatosuccinate(3-) + H+ + NADPH  (cytosol)
   Genes: B762_RS0105870 or B762_RS0105880

5. Oxalosuccinate:NADP+ Oxidoreductase (Decarboxylating) Ec:1.1.1.42 (r0082)
   oxalatosuccinate(3-) + H+ → 2-Oxoglutarate + CO2  (cytosol)
   Genes: B762_RS0105880 or B762_RS0105870